EMBL GEMs Propionibacterium acidifaciens DSM 21887: genome-scale metabolic model of Propionibacterium acidifaciens DSM 21887
Built automatically with CarveMe from the RefSeq genome (Machado et al. 2018, PMID 30192979).

The model has 1333 reactions, 1001 metabolites and 609 genes. Metabolites by compartment: cytosol 719, extracellular space 142, periplasm 140.
The model file names no subsystems; reactions are grouped by the subsystem or pathway that their identifiers have in BiGG, VMH, KEGG or MetaCyc, so a group may be only a fragment of its pathway.

Subsystems (reactions, genes):
- Exchange and demand reactions: 143, 0
- Cell Envelope Biosynthesis: 116, 38
- Cofactor and Prosthetic Group Biosynthesis: 104, 86
- Transport, Inner Membrane: 94, 41
- Alternate Carbon Metabolism: 82, 68
- Transport: 81, 55
- Nucleotide Salvage Pathway: 59, 28
- Glycerophospholipid metabolism: 58, 11
- Membrane Lipid Metabolism: 43, 20
- Transport, Outer Membrane Porin: 39, 1
- Transport, extracellular: 39, 16
- Inorganic Ion Transport and Metabolism: 24, 12
- Purine and Pyrimidine Biosynthesis: 23, 21
- Glycolysis / Gluconeogenesis: 20, 30
- Tyrosine, Tryptophan, and Phenylalanine Metabolism: 20, 23
- Valine, leucine, and isoleucine metabolism: 18, 14
- Arginine and proline metabolism: 18, 15
- Reactions with no subsystem: 18, 9
- Oxidative Phosphorylation: 18, 14
- Methionine Metabolism: 13, 11
- Threonine and Lysine Metabolism: 13, 16
- Membrane Metabolism: 12, 6
- Folate Metabolism: 12, 8
- Pyruvate metabolism: 11, 11
- Pentose phosphate pathway: 11, 16
- Cysteine Metabolism: 10, 13
- Histidine metabolism: 10, 11
- Murein Biosynthesis: 9, 5
- PHAs Metabolism: 8, 1
- Citric Acid Cycle: 8, 8
- Murein Recycling: 8, 4
- Alanine and Aspartate Metabolism: 8, 12
- Aromatic Compound degradation: 7, 3
- Glycine and Serine Metabolism: 7, 8
- Aromatic Compounds Degradation, B Ketoadipate pathway: 6, 3
- Lipids: 6, 3
- Fatty acid activation: 6, 5
- Central Metabolism: 6, 9
- 4 hydroxyphenylacetate catabolism: 5, 2
- Redox Metabolism: 5, 4
- Carbohydrates and related molecules: 5, 3
- Valine, leucine and isoleucine degradation: 5, 2
- Sulfur metabolism: 5, 4
- Butanoate metabolism: 4, 3
- Nucleotide Metabolism: 4, 4
- Transport, Outer Membrane: 4, 1
- Polyprenyl Metabolism: 4, 1
- Galactose metabolism: 4, 3
- 1 2 Propanediol Catabolism: 3, 3
- Tyrosine metabolism: 3, 1
- Fatty Acid Degradation: 3, 5
- Vitamins and Cofactor Biosynthesis: 3, 3
- TCA cycle: 3, 1
- Methylglyoxal Metabolism: 3, 3
- Fructose and mannose metabolism: 3, 4
- Energy Metabolism: 3, 1
- Fatty acid synthesis: 3, 2
- Anaplerotic Reactions: 3, 4
- Nitrogen metabolism: 3, 3
- Aromatic Acid Breakdown: 2, 2
- Propanoate metabolism: 2, 2
- Nucleotides: 2, 3
- Amino Acid Metabolism: 2, 3
- Glycerolipid metabolism: 2, 3
- Purine metabolism: 2, 0
- Folate biosynthesis: 2, 1
- Riboflavin metabolism: 2, 2
- Fatty Acid Metabolism: 2, 1
- Respiratory chain: 2, 3
- Glyoxylate Metabolism: 2, 3
- Glycine, serine, alanine, and threonine metabolism: 2, 1
- Biomass and maintenance functions: 2, 3
- Gluconeogenesis: 2, 3
- Cofactor Metabolism: 2, 2
- Benzoate degradation: 1, 1
- Aminosugars metabolism: 1, 1
- Carbohydrate Metabolism: 1, 1
- Pyruvate Met: 1, 1
- IMP Biosynthesis: 1, 2
- Ubiquinone Biosynthesis: 1, 1
- Starch metabolism: 1, 1
- beta-Alanine metabolism: 1, 0
- Glycine, serine and threonine metabolism: 1, 1
- Alternate Carbon and Nitrogen source, Amines and Polyamines Metabolism: 1, 1
- Coenzymes and prosthetic groups: 1, 1
- Other Amino Acid Metabolism: 1, 1
- Pyrimidine metabolism: 1, 1
- UTP/CTP de novo Synthesis: 1, 1
- Wood Ljungadhl Pathway: 1, 1
- Putative Transporters: 1, 1
- Glutamate metabolism: 1, 1
- Glycogen Metabolism: 1, 1
- Glyoxylate and dicarboxylate metabolism: 1, 1
- Calvin cycle/Pentose phosphate pathway: 1, 0
- Glutathione metabolism: 1, 0
- Fatty acid elongation: 1, 2
- Inositol phosphate metabolism: 1, 1
- Inositol Metabolism: 1, 1
- NAD Metabolism: 1, 1
- Nicotinate and nicotinamide metabolism: 1, 1
- Respiration: 1, 1
- Vitamin B6 metabolism: 1, 1
- Raffinose Metabolism: 1, 1
- Pentose and glucuronate interconversions: 1, 1
- Secondary transporters: 1, 1
- Glycogen and sucrose metabolism: 1, 0
- FUM transport: 1, 1
- Sulfur Cysteine and methionine metabolism: 1, 0
- Cofactor and Prosthetic Group Metabolism: 1, 2
- Thiamine metabolism: 1, 1
- Tryptophan metabolism: 1, 3

Biomass reaction Biomass reaction: 0.000215957 10-Formyltetrahydrofolate + 0.497466 L-Alanine + 0.000215957 S-Adenosyl-L-methionine + 0.286451 L-Arginine + 0.233442 L-Asparagine + 0.233442 L-Aspartate + 52.4155 ATP + 0.00504062 Calcium + 0.00504062 Chloride + 0.000557809 Coenzyme A + 9.68419e-05 Co2+ + 0.129292 CTP + 0.000686609 Cu2+ + 0.0886878 L-Cysteine + 0.0253397 DATP + 0.0261638 DCTP + 0.0261638 DGTP + 0.0253397 DTTP + 0.000215957 Flavin adenine dinucleotide oxidized + 0.00650293 Fe2+ + 0.00756142 Fe3+ + 0.254849 L-Glutamine + 0.254849 L-Glutamate + 0.59329 Glycine + 0.208303 GTP + 47.0666 H2O + 0.0917461 L-Histidine + 0.281354 L-Isoleucine + 0.189029 Potassium + 0.436303 L-Leucine + 0.332324 L-Lysine + 0.148832 L-Methionine + 0.00840103 Magnesium + 0.000215957 5,10-Methylenetetrahydrofolate + 0.000669178 Mn2+ + 9.68419e-05 Menaquinol 8 + 0.00177318 Nicotinamide adenine dinucleotide + 0.000432883 Nicotinamide adenine dinucleotide phosphate + 0.179414 L-Phenylalanine + 0.214074 L-Proline + 0.000215957 Pyridoxal 5'-phosphate + 0.000215957 Riboflavin + 0.208977 L-Serine + 0.004201 Sulfate + 0.000215957 5,6,7,8-Tetrahydrofolate + 0.000215957 Thiamine diphosphate + 0.245675 L-Threonine + 0.0550478 L-Tryptophan + 0.133541 L-Tyrosine + 0.0968419 Undecaprenyl-diphospho-N-acetylmuramoyl-(N-acetylglucosamine)-L-ala-D-glu-meso-2,6-diaminopimeloyl-D-ala-D-ala + 0.139553 UTP + 0.409798 L-Valine + 0.000330231 Zinc => 52.2462 ADP + 52.2462 H+ + 52.242 Phosphate + 0.749462 Diphosphate